One subsystem of Genome-scale model of Yarrowia lipolytica W29 (yhong075-sketch/iyali26_gem), a genome-scale metabolic model of Yarrowia lipolytica: 160 reactions and 157 genes.

1. (R)-mevalonate transport
   (R)-mevalonate [extracellular] ⇌ (R)-mevalonate [cytoplasm]

2. (R,R)-butanediol transport
   (R,R)-2,3-butanediol [cytoplasm] ⇌ (R,R)-2,3-butanediol [extracellular]

3. 5-formyltetrahydrofolic acid transport
   5-formyltetrahydrofolic acid [extracellular] ⇌ 5-formyltetrahydrofolic acid [cytoplasm]

4. acetate transport
   acetate [cytoplasm] ⇌ acetate [extracellular]
   Genes: YALI1_E05180g [YALI1E05180g] or YALI1_C32119g [YALI1C32119g] or COBRAProtein695 [YALI1E15804g] or YALI1_E32315g [YALI1E32315g] or YALI1_F17569g [YALI1F17569g] or YALI1_F21728g [YALI1F21728g]

5. allantoate uniport
   allantoate [extracellular] → allantoate [cytoplasm]
   Genes: YALI1_C18872g [YALI1C18872g] or YALI1_C24165g [YALI1C24165g] or YALI1_D07486g [YALI1D07486g] or YALI1_D17299g [YALI1D17299g] or YALI1_F21908g [YALI1F21908g]

6. allantoin uniport
   allantoin [extracellular] → allantoin [cytoplasm]
   Genes: COBRAProtein712 [YALI1D07232g]

7. ammonia transport
   ammonium [extracellular] ⇌ ammonium [cytoplasm]
   Genes: YALI1_E32180g [YALI1E32180g] or YALI1_F17337g [YALI1F17337g] or COBRAProtein716 [YALI1C32609g] or YALI1_A20201g [YALI1A20201g] or YALI1_F22568g [YALI1F22568g] or YALI1_A02653g [YALI1A02653g] or YALI1_B18292g [YALI1B18292g]

8. episterol transport
   episterol [extracellular] ⇌ episterol [cytoplasm]
   Genes: YALI1_E17699g [YALI1E17699g] or YALI1_F23922g [YALI1F23922g] or YALI1_D34149g [YALI1D34149g] or YALI1_B03910g [YALI1B03910g] or YALI1_C28310g [YALI1C28310g] or YALI1_B17155g [YALI1B17155g]

9. ergosterol transport
   ergosterol [extracellular] ⇌ ergosterol [cytoplasm]
   Genes: YALI1_E17699g [YALI1E17699g] or YALI1_F23922g [YALI1F23922g] or YALI1_D34149g [YALI1D34149g] or YALI1_B03910g [YALI1B03910g] or YALI1_C28310g [YALI1C28310g] or YALI1_B17155g [YALI1B17155g]

10. ethanolamine transport
   ethanolamine [extracellular] ⇌ ethanolamine [cytoplasm]

11. fecosterol transport
   fecosterol [extracellular] ⇌ fecosterol [cytoplasm]
   Genes: YALI1_B03910g [YALI1B03910g] or YALI1_F23922g [YALI1F23922g] or YALI1_B17155g [YALI1B17155g] or YALI1_C28310g [YALI1C28310g] or YALI1_E17699g [YALI1E17699g]

12. folic acid transport
   folate [extracellular] ⇌ folate [cytoplasm]

13. glutathione transport, EC 7.4.2.10
   glutathione [extracellular] → glutathione [cytoplasm]
   Genes: YALI1_C31122g [YALI1C31122g]

14. glycero-3-phospho-1-inositol transport
   1-(sn-glycero-3-phospho)-1D-myo-inositol [extracellular] ⇌ 1-(sn-glycero-3-phospho)-1D-myo-inositol [cytoplasm]
   Genes: YALI1_D10768g [YALI1D10768g]

15. glycero-3-phosphocholine transport
   sn-glycero-3-phosphocholine [extracellular] ⇌ sn-glycero-3-phosphocholine [cytoplasm]
   Genes: YALI1_D10768g [YALI1D10768g]

16. isoamyl acetate transport
   isoamyl acetate [cytoplasm] → isoamyl acetate [extracellular]

17. L-carnitine transport
   (R)-carnitine [extracellular] ⇌ (R)-carnitine [cytoplasm]
   Genes: YALI1_C10232g [YALI1C10232g]

18. lanosterol transport
   lanosterol [extracellular] ⇌ lanosterol [cytoplasm]
   Genes: YALI1_E17699g [YALI1E17699g] or YALI1_F23922g [YALI1F23922g] or YALI1_D34149g [YALI1D34149g] or YALI1_B03910g [YALI1B03910g] or YALI1_C28310g [YALI1C28310g] or YALI1_B17155g [YALI1B17155g]

19. nicotinate transport
   nicotinate [extracellular] ⇌ nicotinate [cytoplasm]
   Genes: YALI1_F27989g [YALI1F27989g] or YALI1_E32241g [YALI1E32241g] or YALI1_F25984g [YALI1F25984g] or YALI1_C11773g [YALI1C11773g] or YALI1_D12723g [YALI1D12723g] or YALI1_F35868g [YALI1F35868g] or YALI1_E24113g [YALI1E24113g] or YALI1_D15030g [YALI1D15030g] or YALI1_C03848g [YALI1C03848g] or YALI1_E24318g [YALI1E24318g] or YALI1_F08885g [YALI1F08885g] or YALI1_F36094g [YALI1F36094g]

20. spermidine transport
   spermidine [extracellular] ⇌ 2 H+_p+1 [cytoplasm] + H+_p+1 [extracellular] + spermidine [cytoplasm]
   Genes: YALI1_A07014g [YALI1A07014g] or YALI1_F05509g [YALI1F05509g] or YALI1_C22751g [YALI1C22751g] or YALI1_B05609g [YALI1B05609g] or COBRAProtein785 [YALI1E12893g] or YALI1_C00550g [YALI1C00550g] or YALI1_C10232g [YALI1C10232g] or YALI1_B12781g [YALI1B12781g] or YALI1_D11810g [YALI1D11810g] or YALI1_F02074g [YALI1F02074g] or YALI1_E24567g [YALI1E24567g] or YALI1_B25360g [YALI1B25360g] or YALI1_B26205g [YALI1B26205g] or YALI1_D18890g [YALI1D18890g] or YALI1_B21538g [YALI1B21538g] or YALI1_B25553g [YALI1B25553g] or YALI1_F26427g [YALI1F26427g] or YALI1_C13768g [YALI1C13768g] or YALI1_B25906g [YALI1B25906g] or YALI1_C24567g [YALI1C24567g] or YALI1_C05972g [YALI1C05972g] or YALI1_F10342g [YALI1F10342g] or COBRAProtein847 [YALI1E13329g] or YALI1_B23017g [YALI1B23017g] or YALI1_D26438g [YALI1D26438g] or YALI1_D22274g [YALI1D22274g] or YALI1_F18835g [YALI1F18835g] or YALI1_F37272g [YALI1F37272g] or YALI1_A11654g [YALI1A11654g] or COBRAProtein849 [YALI1E32118g] or YALI1_C10293g [YALI1C10293g] or YALI1_D32619g [YALI1D32619g] or COBRAProtein827 [YALI1A00661g] or YALI1_C15048g [YALI1C15048g] or YALI1_F05574g [YALI1F05574g] or YALI1_B11448g [YALI1B11448g] or YALI1_D27808g [YALI1D27808g] or YALI1_C01129g [YALI1C01129g] or YALI1_B27564g [YALI1B27564g] or COBRAProtein831 [YALI1A17640g] or YALI1_D25359g [YALI1D25359g] or YALI1_C24488g [YALI1C24488g] or YALI1_E25364g [YALI1E25364g] or YALI1_A19862g [YALI1A19862g] or YALI1_A15624g [YALI1A15624g] or YALI1_F18429g [YALI1F18429g] or YALI1_F32910g [YALI1F32910g] or YALI1_F11396g [YALI1F11396g] or YALI1_F04185g [YALI1F04185g] or YALI1_C06006g [YALI1C06006g]

21. 8-Amino-7-oxononanoate transport
   H+_p+1 [extracellular] + 8-amino-7-oxononanoate [extracellular] ⇌ H+_p+1 [cytoplasm] + 8-amino-7-oxononanoate [cytoplasm]
   Genes: YALI1_F01755g [YALI1F01755g] or COBRAProtein685 [YALI1A20528g] or COBRAProtein690 [YALI1E08575g] or YALI1_D21631g [YALI1D21631g] or COBRAProtein683 [YALI1A03512g] or YALI1_D00515g [YALI1D00515g] or YALI1_E21552g [YALI1E21552g] or COBRAProtein684 [YALI1A07103g]

22. D-lactate transport
   H+_p+1 [extracellular] + (R)-lactate [extracellular] ⇌ (R)-lactate [cytoplasm] + H+_p+1 [cytoplasm]
   Genes: YALI1_B25506g [YALI1B25506g] or COBRAProtein759 [YALI1E39128g] or YALI1_C21946g [YALI1C21946g] or YALI1_C29538g [YALI1C29538g] or YALI1_D25400g [YALI1D25400g] or YALI1_D32568g [YALI1D32568g]

23. glycine transport
   H+_p+1 [extracellular] + L-glycine [extracellular] ⇌ H+_p+1 [cytoplasm] + L-glycine [cytoplasm]
   Genes: YALI1_B21538g [YALI1B21538g] or YALI1_B25553g [YALI1B25553g] or YALI1_B25906g [YALI1B25906g] or YALI1_C13768g [YALI1C13768g] or YALI1_C24567g [YALI1C24567g] or COBRAProtein785 [YALI1E12893g] or YALI1_F26427g [YALI1F26427g] or YALI1_C00550g [YALI1C00550g] or YALI1_D18890g [YALI1D18890g] or YALI1_B12781g [YALI1B12781g]

24. guanine transport
   H+_p+1 [extracellular] + guanine [extracellular] ⇌ H+_p+1 [cytoplasm] + guanine [cytoplasm]
   Genes: YALI1_D09453g [YALI1D09453g] or YALI1_F38220g [YALI1F38220g]

25. L-alanine transport
   H+_p+1 [extracellular] + L-alanine [extracellular] ⇌ H+_p+1 [cytoplasm] + L-alanine [cytoplasm]
   Genes: YALI1_B21538g [YALI1B21538g] or YALI1_B25553g [YALI1B25553g] or YALI1_B25906g [YALI1B25906g] or YALI1_C13768g [YALI1C13768g] or YALI1_C24567g [YALI1C24567g] or COBRAProtein785 [YALI1E12893g] or YALI1_F26427g [YALI1F26427g] or YALI1_B12781g [YALI1B12781g] or YALI1_D18890g [YALI1D18890g] or YALI1_C00550g [YALI1C00550g]

26. L-arganine transport
   H+_p+1 [extracellular] + L-arginine [extracellular] ⇌ H+_p+1 [cytoplasm] + L-arginine [cytoplasm]
   Genes: YALI1_B21538g [YALI1B21538g] or YALI1_B25553g [YALI1B25553g] or YALI1_B25906g [YALI1B25906g] or YALI1_C13768g [YALI1C13768g] or YALI1_C24567g [YALI1C24567g] or COBRAProtein785 [YALI1E12893g] or YALI1_F26427g [YALI1F26427g] or YALI1_B25360g [YALI1B25360g] or YALI1_C00550g [YALI1C00550g]

27. L-asparagine transport
   H+_p+1 [extracellular] + L-asparagine [extracellular] ⇌ H+_p+1 [cytoplasm] + L-asparagine [cytoplasm]
   Genes: YALI1_B21538g [YALI1B21538g] or YALI1_B25553g [YALI1B25553g] or YALI1_B25906g [YALI1B25906g] or YALI1_C13768g [YALI1C13768g] or YALI1_C24567g [YALI1C24567g] or COBRAProtein785 [YALI1E12893g] or YALI1_F26427g [YALI1F26427g] or YALI1_C00550g [YALI1C00550g] or YALI1_D18890g [YALI1D18890g] or YALI1_E24567g [YALI1E24567g]

28. L-aspartate transport
   H+_p+1 [extracellular] + L-aspartate [extracellular] ⇌ H+_p+1 [cytoplasm] + L-aspartate [cytoplasm]
   Genes: YALI1_B21538g [YALI1B21538g] or YALI1_B25553g [YALI1B25553g] or YALI1_B25906g [YALI1B25906g] or YALI1_C13768g [YALI1C13768g] or YALI1_C24567g [YALI1C24567g] or COBRAProtein785 [YALI1E12893g] or YALI1_F26427g [YALI1F26427g]

29. L-cystine transport
   H+_p+1 [extracellular] + L-cysteine [extracellular] ⇌ H+_p+1 [cytoplasm] + L-cysteine [cytoplasm]
   Genes: YALI1_B21538g [YALI1B21538g] or YALI1_B25553g [YALI1B25553g] or YALI1_B25906g [YALI1B25906g] or YALI1_C13768g [YALI1C13768g] or YALI1_C24567g [YALI1C24567g] or COBRAProtein785 [YALI1E12893g] or YALI1_F26427g [YALI1F26427g] or YALI1_E24567g [YALI1E24567g] or YALI1_C00550g [YALI1C00550g] or YALI1_D18890g [YALI1D18890g]

30. L-glutamate transport
   H+_p+1 [extracellular] + L-glutamate [extracellular] ⇌ H+_p+1 [cytoplasm] + L-glutamate [cytoplasm]
   Genes: YALI1_C29920g [YALI1C29920g] or YALI1_B21538g [YALI1B21538g] or YALI1_B25553g [YALI1B25553g] or YALI1_B25906g [YALI1B25906g] or YALI1_C13768g [YALI1C13768g] or YALI1_C24567g [YALI1C24567g] or COBRAProtein785 [YALI1E12893g] or YALI1_F26427g [YALI1F26427g] or YALI1_C00550g [YALI1C00550g] or YALI1_D18890g [YALI1D18890g]

31. L-glutamine transport
   H+_p+1 [extracellular] + L-glutamine [extracellular] ⇌ H+_p+1 [cytoplasm] + L-glutamine [cytoplasm]
   Genes: YALI1_B21538g [YALI1B21538g] or YALI1_B25553g [YALI1B25553g] or YALI1_B25906g [YALI1B25906g] or YALI1_C13768g [YALI1C13768g] or YALI1_C24567g [YALI1C24567g] or COBRAProtein785 [YALI1E12893g] or YALI1_F26427g [YALI1F26427g]

32. L-histidine transport
   H+_p+1 [extracellular] + L-histidine [extracellular] ⇌ H+_p+1 [cytoplasm] + L-histidine [cytoplasm]
   Genes: YALI1_B21538g [YALI1B21538g] or YALI1_B25553g [YALI1B25553g] or YALI1_B25906g [YALI1B25906g] or YALI1_C13768g [YALI1C13768g] or YALI1_C24567g [YALI1C24567g] or COBRAProtein785 [YALI1E12893g] or YALI1_F26427g [YALI1F26427g]

33. L-isoleucine transport
   H+_p+1 [extracellular] + L-isoleucine [extracellular] ⇌ H+_p+1 [cytoplasm] + L-isoleucine [cytoplasm]
   Genes: YALI1_B21538g [YALI1B21538g] or YALI1_B25906g [YALI1B25906g] or YALI1_B25553g [YALI1B25553g] or YALI1_C13768g [YALI1C13768g] or YALI1_C24567g [YALI1C24567g] or COBRAProtein785 [YALI1E12893g] or YALI1_F26427g [YALI1F26427g]

34. L-leucine transport
   H+_p+1 [extracellular] + L-leucine [extracellular] ⇌ H+_p+1 [cytoplasm] + L-leucine [cytoplasm]
   Genes: YALI1_B21538g [YALI1B21538g] or YALI1_B25553g [YALI1B25553g] or YALI1_B25906g [YALI1B25906g] or YALI1_C13768g [YALI1C13768g] or YALI1_C24567g [YALI1C24567g] or COBRAProtein785 [YALI1E12893g] or YALI1_F26427g [YALI1F26427g]

35. L-lysine transport
   H+_p+1 [extracellular] + L-lysine [extracellular] ⇌ H+_p+1 [cytoplasm] + L-lysine [cytoplasm]
   Genes: YALI1_B12781g [YALI1B12781g] or YALI1_B25360g [YALI1B25360g] or YALI1_B21538g [YALI1B21538g] or YALI1_B25553g [YALI1B25553g] or YALI1_B25906g [YALI1B25906g] or YALI1_C13768g [YALI1C13768g] or YALI1_C24567g [YALI1C24567g] or COBRAProtein785 [YALI1E12893g] or YALI1_F26427g [YALI1F26427g]

36. L-methionine transport
   H+_p+1 [extracellular] + L-methionine [extracellular] ⇌ H+_p+1 [cytoplasm] + L-methionine [cytoplasm]
   Genes: YALI1_F33189g [YALI1F33189g] or YALI1_C00550g [YALI1C00550g] or COBRAProtein785 [YALI1E12893g] or YALI1_D19951g [YALI1D19951g] or YALI1_F10253g [YALI1F10253g] or YALI1_B21538g [YALI1B21538g] or YALI1_C10232g [YALI1C10232g] or YALI1_B12781g [YALI1B12781g] or YALI1_D11810g [YALI1D11810g] or YALI1_F02074g [YALI1F02074g] or YALI1_C24567g [YALI1C24567g] or YALI1_F26427g [YALI1F26427g] or YALI1_E24567g [YALI1E24567g] or YALI1_C13768g [YALI1C13768g] or YALI1_B25360g [YALI1B25360g] or YALI1_B26205g [YALI1B26205g] or YALI1_B25553g [YALI1B25553g] or YALI1_B25906g [YALI1B25906g] or YALI1_D18890g [YALI1D18890g]

37. L-phenylalanine transport
   H+_p+1 [extracellular] + L-phenylalanine [extracellular] ⇌ H+_p+1 [cytoplasm] + L-phenylalanine [cytoplasm]
   Genes: YALI1_B21538g [YALI1B21538g] or YALI1_B25906g [YALI1B25906g] or YALI1_B25553g [YALI1B25553g] or YALI1_C13768g [YALI1C13768g] or YALI1_C24567g [YALI1C24567g] or COBRAProtein785 [YALI1E12893g] or YALI1_F26427g [YALI1F26427g]

38. L-proline transport
   H+_p+1 [extracellular] + L-proline [extracellular] ⇌ H+_p+1 [cytoplasm] + L-proline [cytoplasm]
   Genes: YALI1_B21538g [YALI1B21538g] or YALI1_B25553g [YALI1B25553g] or YALI1_B25906g [YALI1B25906g] or YALI1_C13768g [YALI1C13768g] or YALI1_C24567g [YALI1C24567g] or COBRAProtein785 [YALI1E12893g] or YALI1_F26427g [YALI1F26427g] or YALI1_B12781g [YALI1B12781g] or YALI1_D18890g [YALI1D18890g]

39. L-serine transport
   H+_p+1 [extracellular] + L-serine [extracellular] ⇌ H+_p+1 [cytoplasm] + L-serine [cytoplasm]
   Genes: YALI1_B21538g [YALI1B21538g] or YALI1_B25553g [YALI1B25553g] or YALI1_B25906g [YALI1B25906g] or YALI1_C13768g [YALI1C13768g] or YALI1_C24567g [YALI1C24567g] or COBRAProtein785 [YALI1E12893g] or YALI1_F26427g [YALI1F26427g] or YALI1_E24567g [YALI1E24567g] or YALI1_C00550g [YALI1C00550g] or YALI1_D18890g [YALI1D18890g]

40. L-threonine transport
   H+_p+1 [extracellular] + L-threonine [extracellular] ⇌ H+_p+1 [cytoplasm] + L-threonine [cytoplasm]
   Genes: YALI1_B21538g [YALI1B21538g] or YALI1_B25906g [YALI1B25906g] or YALI1_B25553g [YALI1B25553g] or YALI1_C13768g [YALI1C13768g] or YALI1_C24567g [YALI1C24567g] or COBRAProtein785 [YALI1E12893g] or YALI1_F26427g [YALI1F26427g]

41. L-tryptophan transport
   H+_p+1 [extracellular] + L-tryptophan [extracellular] ⇌ H+_p+1 [cytoplasm] + L-tryptophan [cytoplasm]
   Genes: YALI1_B21538g [YALI1B21538g] or YALI1_B25553g [YALI1B25553g] or YALI1_B25906g [YALI1B25906g] or YALI1_C13768g [YALI1C13768g] or YALI1_C24567g [YALI1C24567g] or COBRAProtein785 [YALI1E12893g] or YALI1_F26427g [YALI1F26427g]

42. L-tyrosine transport
   H+_p+1 [extracellular] + L-tyrosine [extracellular] ⇌ H+_p+1 [cytoplasm] + L-tyrosine [cytoplasm]
   Genes: YALI1_B21538g [YALI1B21538g] or YALI1_B25553g [YALI1B25553g] or YALI1_B25906g [YALI1B25906g] or YALI1_C13768g [YALI1C13768g] or YALI1_C24567g [YALI1C24567g] or COBRAProtein785 [YALI1E12893g] or YALI1_F26427g [YALI1F26427g]

43. L-valine transport
   H+_p+1 [extracellular] + L-valine [extracellular] ⇌ H+_p+1 [cytoplasm] + L-valine [cytoplasm]
   Genes: YALI1_B21538g [YALI1B21538g] or YALI1_B25906g [YALI1B25906g] or YALI1_B25553g [YALI1B25553g] or YALI1_C13768g [YALI1C13768g] or YALI1_C24567g [YALI1C24567g] or COBRAProtein785 [YALI1E12893g] or YALI1_F26427g [YALI1F26427g]

44. orntithine transport
   H+_p+1 [extracellular] + ornithine [extracellular] ⇌ H+_p+1 [cytoplasm] + ornithine [cytoplasm]
   Genes: YALI1_B21538g [YALI1B21538g] or YALI1_B25553g [YALI1B25553g] or YALI1_B25906g [YALI1B25906g] or YALI1_C13768g [YALI1C13768g] or YALI1_C24567g [YALI1C24567g] or COBRAProtein785 [YALI1E12893g] or YALI1_F26427g [YALI1F26427g] or YALI1_B25360g [YALI1B25360g] or YALI1_C00550g [YALI1C00550g]

45. pantothenate transport
   H+_p+1 [extracellular] + (R)-pantothenate [extracellular] ⇌ H+_p+1 [cytoplasm] + (R)-pantothenate [cytoplasm]
   Genes: YALI1_F10122g [YALI1F10122g]

46. phosphate transport
   phosphate [extracellular] + H+_p+1 [extracellular] ⇌ H+_p+1 [cytoplasm] + phosphate [cytoplasm]
   Genes: COBRAProtein822 [YALI1E28300g] or YALI1_E36540g [YALI1E36540g] or YALI1_D10768g [YALI1D10768g] or COBRAProtein820 [YALI1A15132g] or COBRAProtein821 [YALI1A22275g]

47. potassium transport
   H+_p+1 [extracellular] + potassium_K.H [extracellular] ⇌ H+_p+1 [cytoplasm] + potassium_K.H [cytoplasm]
   Genes: YALI1_B23153g [YALI1B23153g]

48. putrescine transport
   H+_p+1 [cytoplasm] + putrescine [extracellular] ⇌ H+_p+1 [extracellular] + putrescine [cytoplasm]
   Genes: YALI1_A07014g [YALI1A07014g] or YALI1_F05509g [YALI1F05509g] or YALI1_C05972g [YALI1C05972g] or YALI1_F10342g [YALI1F10342g] or COBRAProtein847 [YALI1E13329g] or YALI1_B23017g [YALI1B23017g] or YALI1_D26438g [YALI1D26438g] or YALI1_D22274g [YALI1D22274g] or YALI1_F18835g [YALI1F18835g] or YALI1_F37272g [YALI1F37272g] or YALI1_A11654g [YALI1A11654g] or COBRAProtein849 [YALI1E32118g] or YALI1_C10293g [YALI1C10293g] or YALI1_D32619g [YALI1D32619g] or COBRAProtein827 [YALI1A00661g] or YALI1_C15048g [YALI1C15048g] or YALI1_F05574g [YALI1F05574g] or YALI1_B11448g [YALI1B11448g] or YALI1_D27808g [YALI1D27808g] or YALI1_C01129g [YALI1C01129g] or YALI1_B27564g [YALI1B27564g] or COBRAProtein831 [YALI1A17640g] or YALI1_D25359g [YALI1D25359g] or YALI1_C24488g [YALI1C24488g] or YALI1_E25364g [YALI1E25364g] or YALI1_A19862g [YALI1A19862g] or YALI1_A15624g [YALI1A15624g] or YALI1_F18429g [YALI1F18429g] or YALI1_F32910g [YALI1F32910g] or YALI1_F11396g [YALI1F11396g] or YALI1_F04185g [YALI1F04185g] or YALI1_C06006g [YALI1C06006g]

49. 4-aminobutyrate transport
   H+_p+1 [extracellular] + gamma-aminobutyrate [extracellular] → H+_p+1 [cytoplasm] + gamma-aminobutyrate [cytoplasm]
   Genes: YALI1_B12781g [YALI1B12781g] or YALI1_D18890g [YALI1D18890g] or COBRAProtein683 [YALI1A03512g] or COBRAProtein684 [YALI1A07103g] or COBRAProtein685 [YALI1A20528g] or YALI1_D00515g [YALI1D00515g] or YALI1_D21631g [YALI1D21631g] or COBRAProtein690 [YALI1E08575g] or YALI1_F01755g [YALI1F01755g]

50. pyruvate transport
   H+_p+1 [extracellular] + pyruvate [extracellular] ⇌ pyruvate [cytoplasm] + H+_p+1 [cytoplasm]
   Genes: YALI1_C21946g [YALI1C21946g] or YALI1_C29538g [YALI1C29538g] or YALI1_D25400g [YALI1D25400g] or YALI1_D32568g [YALI1D32568g] or YALI1_B25506g [YALI1B25506g] or COBRAProtein759 [YALI1E39128g]

51. sodium proton antiporter
   H+_p+1 [extracellular] + sodium_Na.H [cytoplasm] ⇌ H+_p+1 [cytoplasm] + sodium_Na.H [extracellular]
   Genes: YALI1_C00999g [YALI1C00999g] or YALI1_E02678g [YALI1E02678g]

52. spermine transport
   H+_p+1 [cytoplasm] + spermine [extracellular] ⇌ H+_p+1 [extracellular] + spermine [cytoplasm]
   Genes: YALI1_A07014g [YALI1A07014g] or YALI1_F05509g [YALI1F05509g] or YALI1_C05972g [YALI1C05972g] or YALI1_F10342g [YALI1F10342g] or COBRAProtein847 [YALI1E13329g] or YALI1_B23017g [YALI1B23017g] or YALI1_D26438g [YALI1D26438g] or YALI1_D22274g [YALI1D22274g] or YALI1_F18835g [YALI1F18835g] or YALI1_F37272g [YALI1F37272g] or YALI1_A11654g [YALI1A11654g] or COBRAProtein849 [YALI1E32118g] or YALI1_C10293g [YALI1C10293g] or YALI1_D32619g [YALI1D32619g] or COBRAProtein827 [YALI1A00661g] or YALI1_C15048g [YALI1C15048g] or YALI1_F05574g [YALI1F05574g] or YALI1_B11448g [YALI1B11448g] or YALI1_D27808g [YALI1D27808g] or YALI1_C01129g [YALI1C01129g] or YALI1_B27564g [YALI1B27564g] or COBRAProtein831 [YALI1A17640g] or YALI1_D25359g [YALI1D25359g] or YALI1_C24488g [YALI1C24488g] or YALI1_E25364g [YALI1E25364g] or YALI1_A19862g [YALI1A19862g] or YALI1_A15624g [YALI1A15624g] or YALI1_F18429g [YALI1F18429g] or YALI1_F32910g [YALI1F32910g] or YALI1_F11396g [YALI1F11396g] or YALI1_F04185g [YALI1F04185g] or YALI1_C06006g [YALI1C06006g]

53. 5-aminolevulinate transport
   H+_p+1 [extracellular] + 5-aminolevulinate [extracellular] → H+_p+1 [cytoplasm] + 5-aminolevulinate [cytoplasm]
   Genes: COBRAProtein683 [YALI1A03512g] or COBRAProtein684 [YALI1A07103g] or COBRAProtein685 [YALI1A20528g] or YALI1_D00515g [YALI1D00515g] or YALI1_D21631g [YALI1D21631g] or COBRAProtein690 [YALI1E08575g] or YALI1_F01755g [YALI1F01755g]

54. urea transport, EC 3.5.1.5
   2 H+_p+1 [extracellular] + urea [extracellular] ⇌ 2 H+_p+1 [cytoplasm] + urea [cytoplasm]
   Genes: YALI1_B05609g [YALI1B05609g] or YALI1_C22751g [YALI1C22751g]

55. H+ diffusion
   H+_p+1 [extracellular] ⇌ H+_p+1 [cytoplasm]

56. 2-oxobutanoate transport via proton symport
   2-oxobutanoate [extracellular] + H+_p+1 [cytoplasm] ⇌ 2-oxobutanoate [cytoplasm]

57. Gly-Asp transport via proton antiport
   H+_p+1 [extracellular] + Gly-Asp [extracellular] ⇌ H+_p+1 [cytoplasm] + Gly-Asp [cytoplasm]

58. Gly-glu transport via proton antiport
   H+_p+1 [extracellular] + Gly_Glu [extracellular] ⇌ H+_p+1 [cytoplasm] + Gly_Glu [cytoplasm]

59. Gly-Pro transport via proton antiport
   H+_p+1 [extracellular] + Gly-Pro [extracellular] ⇌ H+_p+1 [cytoplasm] + Gly-Pro [cytoplasm]

60. adenine transport
   H+_p+1 [extracellular] + adenine [extracellular] → H+_p+1 [cytoplasm] + adenine [cytoplasm]
   Genes: YALI1_D09453g [YALI1D09453g] or YALI1_F38220g [YALI1F38220g]

61. biotin uptake
   H+_p+1 [extracellular] + biotin [extracellular] → H+_p+1 [cytoplasm] + biotin [cytoplasm]
   Genes: YALI1_F18152g [YALI1F18152g] or COBRAProtein721 [YALI1A18514g] or COBRAProtein725 [YALI1E41850g] or YALI1_C00826g [YALI1C00826g] or YALI1_C24611g [YALI1C24611g] or YALI1_C24647g [YALI1C24647g]

62. choline transport
   H+_p+1 [extracellular] + choline [extracellular] → H+_p+1 [cytoplasm] + choline [cytoplasm]
   Genes: COBRAProtein721 [YALI1A18514g]

63. cytidine transport
   H+_p+1 [extracellular] + cytidine [extracellular] → H+_p+1 [cytoplasm] + cytidine [cytoplasm]
   Genes: YALI1_C32156g [YALI1C32156g]

64. cytosine transport
   H+_p+1 [extracellular] + cytosine [extracellular] → H+_p+1 [cytoplasm] + cytosine [cytoplasm]
   Genes: YALI1_D09453g [YALI1D09453g] or YALI1_F38220g [YALI1F38220g]

65. D-fructose transport
   H+_p+1 [extracellular] + D-fructose [extracellular] → H+_p+1 [cytoplasm] + D-fructose [cytoplasm]
   Genes: YALI1_F25587g [YALI1F25587g]

66. D-mannose transport
   H+_p+1 [extracellular] + D-mannose [extracellular] → H+_p+1 [cytoplasm] + D-mannose [cytoplasm]
   Genes: YALI1_F25587g [YALI1F25587g]

67. glycerol transport
   H+_p+1 [extracellular] + glycerol [extracellular] → H+_p+1 [cytoplasm] + glycerol [cytoplasm]
   Genes: YALI1_E35652g [YALI1E35652g] or YALI1_A08672g [YALI1A08672g] or YALI1_D01234g [YALI1D01234g] or YALI1_C06222g [YALI1C06222g] or YALI1_F32841g [YALI1F32841g] or YALI1_B22321g [YALI1B22321g] or YALI1_C23601g [YALI1C23601g]

68. glycerol transport via channel
   glycerol [cytoplasm] → glycerol [extracellular]
   Genes: YALI1_F00616g [YALI1F00616g]

69. inositol transport
   H+_p+1 [extracellular] + myo-inositol [extracellular] → H+_p+1 [cytoplasm] + myo-inositol [cytoplasm]
   Genes: YALI1_F31381g [YALI1F31381g]

70. L-lactate transport
   H+_p+1 [extracellular] + (S)-lactate [extracellular] → (S)-lactate [cytoplasm] + H+_p+1 [cytoplasm]
   Genes: YALI1_C21946g [YALI1C21946g] or YALI1_C29538g [YALI1C29538g] or YALI1_D25400g [YALI1D25400g] or YALI1_D32568g [YALI1D32568g] or YALI1_B25506g [YALI1B25506g] or COBRAProtein759 [YALI1E39128g]

71. S-adenosyl-L-methionine transport
   H+_p+1 [extracellular] + S-adenosyl-L-methionine [extracellular] → H+_p+1 [cytoplasm] + S-adenosyl-L-methionine [cytoplasm]
   Genes: YALI1_B21538g [YALI1B21538g] or YALI1_B25553g [YALI1B25553g] or YALI1_B25906g [YALI1B25906g] or YALI1_C13768g [YALI1C13768g] or YALI1_C24567g [YALI1C24567g] or COBRAProtein785 [YALI1E12893g] or YALI1_F26427g [YALI1F26427g]

72. S-methylmethionine permease
   H+_p+1 [extracellular] + S-methyl-L-methionine [extracellular] → H+_p+1 [cytoplasm] + S-methyl-L-methionine [cytoplasm]
   Genes: YALI1_B21538g [YALI1B21538g] or YALI1_B25906g [YALI1B25906g] or YALI1_C13768g [YALI1C13768g]

73. thiamine transport
   H+_p+1 [extracellular] + thiamine [extracellular] → H+_p+1 [cytoplasm] + thiamine [cytoplasm]
   Genes: YALI1_D25037g [YALI1D25037g]

74. uracil transport
   H+_p+1 [extracellular] + uracil [extracellular] → H+_p+1 [cytoplasm] + uracil [cytoplasm]
   Genes: COBRAProtein712 [YALI1D07232g]

75. uridine transport
   H+_p+1 [extracellular] + uridine [extracellular] → H+_p+1 [cytoplasm] + uridine [cytoplasm]
   Genes: COBRAProtein712 [YALI1D07232g]

76. 5-aminopentanoate transport via  proton symport
   H+_p+1 [extracellular] + 5-aminopentanoate [extracellular] → H+_p+1 [cytoplasm] + 5-aminopentanoate [cytoplasm]
   Genes: YALI1_F02074g [YALI1F02074g]

77. (R)-3-Hydroxybutanoate transport via H+ symport
   H+_p+1 [extracellular] + (R)-3-Hydroxybutanoate [extracellular] → H+_p+1 [cytoplasm] + (R)-3-Hydroxybutanoate [cytoplasm]
   Genes: YALI1_A00538g [YALI1A00538g]

78. 5-Dehydro-D-gluconate transport via proton symport
   H+_p+1 [extracellular] + 5-Keto-D-Gluconic Acid [extracellular] → H+_p+1 [cytoplasm] + 5-Keto-D-Gluconic Acid [cytoplasm]

79. 3-Oxalomalate transport via proton symport
   H+_p+1 [extracellular] + 3-oxalomalate [extracellular] → H+_p+1 [cytoplasm] + 3-oxalomalate [cytoplasm]

80. sulfate uniport
   sulphate [extracellular] → sulphate [cytoplasm]
   Genes: YALI1_F30179g [YALI1F30179g] or YALI1_B23237g [YALI1B23237g]

81. sulfite transport
   sulphite [cytoplasm] → sulphite [extracellular]
   Genes: COBRAProtein867 [YALI1E28779g]

82. taurine transport
   taurine [cytoplasm] ⇌ taurine [extracellular]

83. water diffusion
   H2O [extracellular] ⇌ H2O [cytoplasm]
   Genes: YALI1_F01981g [YALI1F01981g]

84. 2-isopropylmalate transport
   2-isopropylmalate [cytoplasm] ⇌ 2-isopropylmalate [extracellular]

85. 4-aminobenzoate transport
   4-aminobenzoate [cytoplasm] ⇌ 4-aminobenzoate [extracellular]

86. 7,8-diaminononanoate transport
   7,8-diaminononanoate [extracellular] ⇌ 7,8-diaminononanoate [cytoplasm]

87. acetaldehyde transport
   acetaldehyde [extracellular] ⇌ acetaldehyde [cytoplasm]

88. citrate transport
   citrate [extracellular] ⇌ citrate [cytoplasm]

89. CO2 transport
   carbon dioxide [cytoplasm] ⇌ carbon dioxide [extracellular]

90. D-arabinose transport
   D-arabinose [extracellular] ⇌ D-arabinose [cytoplasm]

91. D-glucosamine 6-phosphate uniport
   alpha-D-glucosamine 6-phosphate [extracellular] ⇌ alpha-D-glucosamine 6-phosphate [cytoplasm]

92. D-sorbitol transport
   D-glucitol [extracellular] ⇌ D-glucitol [cytoplasm]

93. D-xylose transport
   D-xylose [extracellular] ⇌ D-xylose [cytoplasm]

94. deoxyadenosine transport
   2'-deoxyadenosine [extracellular] → 2'-deoxyadenosine [cytoplasm]

95. deoxycytidine transport
   deoxycytidine [extracellular] → deoxycytidine [cytoplasm]

96. deoxyguanosine transport
   2'-deoxyguanosine [extracellular] → 2'-deoxyguanosine [cytoplasm]

97. deoxyinosine transport
   2'-deoxyinosine [extracellular] → 2'-deoxyinosine [cytoplasm]

98. deoxyuridine transport
   2'-deoxyuridine [extracellular] → 2'-deoxyuridine [cytoplasm]

99. dTTP uniport
   dTTP [extracellular] ⇌ dTTP [cytoplasm]

100. ethanol transport
   ethanol [cytoplasm] ⇌ ethanol [extracellular]

101. myristate (n-C14:0) transport
   myristate [extracellular] ⇌ myristate [cytoplasm]

102. formate transport
   formate [extracellular] ⇌ formate [cytoplasm]

103. formate transport
   fumarate [extracellular] ⇌ fumarate [cytoplasm]

104. glycoaldehyde transport
   glycolaldehyde [extracellular] ⇌ glycolaldehyde [cytoplasm]

105. glyoxylate transport
   glyoxylate [cytoplasm] ⇌ glyoxylate [extracellular]

106. guanosine transport
   guanosine [extracellular] → guanosine [cytoplasm]

107. hexadecanoate (n-C16:0) transport
   palmitate [extracellular] ⇌ palmitate [cytoplasm]

108. hexadecenoate (n-C16:1) transport
   palmitoleate [extracellular] ⇌ palmitoleate [cytoplasm]

109. hypoxanthine transport
   hypoxanthine [extracellular] ⇌ hypoxanthine [cytoplasm]

110. isoamyl alcohol transport
   isoamylol [cytoplasm] ⇌ isoamylol [extracellular]

111. L-arabinitol transport
   L-arabinitol [extracellular] ⇌ L-arabinitol [cytoplasm]

112. L-arabinoase transport
   L-arabinose [extracellular] ⇌ L-arabinose [cytoplasm]

113. L-malate transport
   (S)-malate [extracellular] ⇌ (S)-malate [cytoplasm]

114. alpha-ketoglutarate/malate transporter
   2-oxoglutarate [cytoplasm] + (S)-malate [extracellular] ⇌ (S)-malate [cytoplasm] + 2-oxoglutarate [extracellular]

115. 2-oxoglutarate transport
   2-oxoglutarate [extracellular] ⇌ 2-oxoglutarate [cytoplasm]

116. L-sorbitol transport
   L-glucitol [extracellular] ⇌ L-glucitol [cytoplasm]

117. L-sorbose transport
   L-sorbose [extracellular] ⇌ L-sorbose [cytoplasm]

118. NMN transport
   NMN [extracellular] → NMN [cytoplasm]

119. O2 transport
   oxygen [extracellular] ⇌ oxygen [cytoplasm]

120. octadecanoate (n-C18:0) transport
   stearate [extracellular] ⇌ stearate [cytoplasm]

121. oxaloacetate transport, EC 5.3.2.2
   oxaloacetate [cytoplasm] ⇌ oxaloacetate [extracellular]

122. oxidized glutathione uniport
   glutathione disulfide [extracellular] → glutathione disulfide [cytoplasm]

123. PAP uniport
   adenosine 3',5'-bismonophosphate [extracellular] ⇌ adenosine 3',5'-bismonophosphate [cytoplasm]

124. riboflavin transport
   riboflavin [extracellular] → riboflavin [cytoplasm]

125. ribose transporter
   D-ribose [extracellular] → D-ribose [cytoplasm]

126. succinate transport
   succinate [extracellular] ⇌ succinate [cytoplasm]

127. thymidine transport
   thymidine [extracellular] → thymidine [cytoplasm]

128. xanthine transport
   9H-xanthine [extracellular] ⇌ 9H-xanthine [cytoplasm]

129. xanthosine transport
   xanthosine [extracellular] → xanthosine [cytoplasm]

130. 14-demethyllanosterol transport
   14-demethyllanosterol [extracellular] ⇌ 14-demethyllanosterol [cytoplasm]

131. ergosta-5,7,22,24(28)-tetraen-3beta-ol transport
   ergosta-5,7,22,24(28)-tetraen-3beta-ol [extracellular] ⇌ ergosta-5,7,22,24(28)-tetraen-3beta-ol [cytoplasm]

132. octanoate (n-C8:0) transport
   octanoate [extracellular] ⇌ octanoate [cytoplasm]

133. laurate (n-C12:0) transport
   laurate [extracellular] ⇌ laurate [cytoplasm]

134. butyrate (n-C4:0) transport
   butyrate [extracellular] ⇌ butyrate [cytoplasm]
   Genes: YALI1_E20016g [YALI1E20016g]

135. hexanoate (n-C6:0) transport
   hexanoate [extracellular] ⇌ hexanoate [cytoplasm]

136. octadecenoate (n-C18:1) transport
   oleate [extracellular] ⇌ oleate [cytoplasm]

137. decane transport e--c
   decane [extracellular] ⇌ decane [cytoplasm]
   Genes: YALI1_B03910g [YALI1B03910g] or YALI1_C28310g [YALI1C28310g]

138. hexadecane transport e--c
   hexadecane [extracellular] ⇌ hexadecane [cytoplasm]
   Genes: YALI1_B03910g [YALI1B03910g] or YALI1_C28310g [YALI1C28310g]

139. isocitrate transport
   isocitrate [extracellular] ⇌ isocitrate [cytoplasm]

140. octadecenoate (n-C18:1) transport
   linoleate [extracellular] ⇌ linoleate [cytoplasm]

141. dodecane transport e--c
   dodecane [extracellular] ⇌ dodecane [cytoplasm]
   Genes: YALI1_B03910g [YALI1B03910g] or YALI1_C28310g [YALI1C28310g]

142. erythritol transport extracellular
   erythritol [cytoplasm] ⇌ erythritol [extracellular]

143. mannitol transport extracellular
   D-mannitol [cytoplasm] ⇌ D-mannitol [extracellular]

144. D-Arabitol transport
   D-arabinitol [cytoplasm] ⇌ D-arabinitol [extracellular]

145. Palatinose hydrolase
   H2O + Palatinose → D-glucose + D-fructose  (extracellular)

146. glucose transport
   D-glucose [extracellular] → D-glucose [cytoplasm]
   Genes: YALI1_D01234g [YALI1D01234g] or YALI1_D23885g [YALI1D23885g] or YALI1_D00094g [YALI1D00094g] or YALI1_B02283g [YALI1B02283g] or YALI1_E27441g [YALI1E27441g] or COBRAProtein735 [YALI1B00357g] or YALI1_A02335g [YALI1A02335g] or YALI1_A08672g [YALI1A08672g] or YALI1_F31381g [YALI1F31381g] or YALI1_C23601g [YALI1C23601g] or YALI1_C08523g [YALI1C08523g] or YALI1_D00376g [YALI1D00376g] or YALI1_F09965g [YALI1F09965g] or YALI1_F25587g [YALI1F25587g] or YALI1_E24245g [YALI1E24245g] or YALI1_A14024g [YALI1A14024g] or YALI1_F32841g [YALI1F32841g] or YALI1_C06222g [YALI1C06222g] or YALI1_F24031g [YALI1F24031g] or YALI1_B08461g [YALI1B08461g] or YALI1_B27645g [YALI1B27645g] or YALI1_C12220g [YALI1C12220g] or YALI1_B22321g [YALI1B22321g]

147. Salicin transport via  proton symport
   phosphoenolpyruvate [cytoplasm] + Salicin [extracellular] → pyruvate [cytoplasm] + Salicin-6-phosphate [cytoplasm]

148. D-glucosamine transport via diffusion
   D-glucosamine [cytoplasm] ⇌ D-Glucosamine [extracellular]

149. malonate transport
   malonate [extracellular] ⇌ malonate [cytoplasm]

150. Dihydroxy-Acetone transport
   Dihydroxy-Acetone [cytoplasm] ⇌ Dihydroxy-Acetone [extracellular]

151. N-Acetyl-D-Glucosamine transport
   N-Acetyl-D-Glucosamine [cytoplasm] ⇌ N-Acetyl-D-Glucosamine [extracellular]

152. D-gluconate transport via diffusion
   D-gluconate [extracellular] ⇌ D-gluconate [cytoplasm]

153. Propanoate transport
   Propanoate [extracellular] ⇌ Propanoate [cytoplasm]

154. Ala-Gly transport via proton antiport
   Ala-Gly [extracellular] ⇌ Ala-Gly [cytoplasm]

155. fatty acid transport
   fatty acid [cytoplasm] ⇌ fatty acid [extracellular]

156. Magnesium transport
   Magnesium [extracellular] ⇌ Magnesium [cytoplasm]
   Genes: COBRAProtein998 [YALI1B15440g]

157. Indole_3_acetonitrile transport
   Indole 3 acetonitrile [extracellular] → Indole 3 acetonitrile [cytoplasm]

158. alpha_Aminopropiononitrile transport
   alpha_Aminopropiononitrile [extracellular] → alpha_Aminopropiononitrile [cytoplasm]

159. gamma_Amino_gamma_cyanobutanoate transport
   gamma Amino gamma cyanobutanoate [extracellular] → gamma Amino gamma cyanobutanoate [cytoplasm]

160. pyridoxal transport
   pyridoxal [cytoplasm] ⇌ pyridoxal [extracellular]

Genes: YALI1_B12781g, YALI1_D18890g, COBRAProtein683, COBRAProtein684, COBRAProtein685, YALI1_D00515g, YALI1_D21631g, COBRAProtein690, YALI1_F01755g, YALI1_E21552g, YALI1_E05180g, YALI1_C32119g, COBRAProtein695, YALI1_E32315g, YALI1_F17569g, YALI1_F21728g, YALI1_D09453g, YALI1_F38220g, YALI1_C18872g, YALI1_C24165g, YALI1_D07486g, YALI1_D17299g, YALI1_F21908g, COBRAProtein712, YALI1_E32180g, YALI1_F17337g, COBRAProtein716, YALI1_A20201g, YALI1_F22568g, YALI1_A02653g, YALI1_B18292g, YALI1_F18152g, COBRAProtein721, COBRAProtein725, YALI1_C00826g, YALI1_C24611g, YALI1_C24647g, YALI1_C32156g, YALI1_F25587g, YALI1_B25506g, COBRAProtein759, YALI1_C21946g, YALI1_C29538g, YALI1_D25400g, YALI1_D32568g, YALI1_E17699g, YALI1_F23922g, YALI1_D34149g, YALI1_B03910g, YALI1_C28310g, YALI1_B17155g, YALI1_D01234g, YALI1_D23885g, YALI1_D00094g, YALI1_B02283g, YALI1_E27441g, COBRAProtein735, YALI1_A02335g, YALI1_A08672g, YALI1_F31381g, YALI1_C23601g, YALI1_C08523g, YALI1_D00376g, YALI1_F09965g, YALI1_E24245g, YALI1_A14024g, YALI1_F32841g, YALI1_C06222g, YALI1_F24031g, YALI1_B08461g, YALI1_B27645g, YALI1_C12220g, YALI1_B22321g, YALI1_C31122g, YALI1_D10768g, YALI1_E35652g, YALI1_F00616g, YALI1_B21538g, YALI1_B25553g, YALI1_B25906g, YALI1_C13768g, YALI1_C24567g, COBRAProtein785, YALI1_F26427g, YALI1_C00550g, YALI1_B25360g, YALI1_E24567g, YALI1_C10232g, YALI1_C29920g, YALI1_F33189g, YALI1_D19951g, YALI1_F10253g, YALI1_D11810g, YALI1_F02074g, YALI1_B26205g, YALI1_F27989g, YALI1_E32241g, YALI1_F25984g, YALI1_C11773g, YALI1_D12723g, YALI1_F35868g, YALI1_E24113g, YALI1_D15030g, YALI1_C03848g, YALI1_E24318g, YALI1_F08885g, YALI1_F36094g, YALI1_F10122g, COBRAProtein822, YALI1_E36540g, COBRAProtein820, COBRAProtein821, YALI1_B23153g, YALI1_A07014g, YALI1_F05509g, YALI1_C05972g, YALI1_F10342g, COBRAProtein847, YALI1_B23017g, YALI1_D26438g, YALI1_D22274g, YALI1_F18835g, YALI1_F37272g, YALI1_A11654g, COBRAProtein849, YALI1_C10293g, YALI1_D32619g, COBRAProtein827, YALI1_C15048g, YALI1_F05574g, YALI1_B11448g, YALI1_D27808g, YALI1_C01129g, YALI1_B27564g, COBRAProtein831, YALI1_D25359g, YALI1_C24488g, YALI1_E25364g, YALI1_A19862g, YALI1_A15624g, YALI1_F18429g, YALI1_F32910g, YALI1_F11396g, YALI1_F04185g, YALI1_C06006g, YALI1_C00999g, YALI1_E02678g, YALI1_C22751g, YALI1_B05609g, YALI1_F30179g, YALI1_B23237g, COBRAProtein867, YALI1_D25037g, YALI1_F01981g, YALI1_E20016g, YALI1_A00538g, COBRAProtein998

Subsystem: Transport, extracellular